Organism: Homo sapiens
Category: Metabolic

Description:
A triglyceride (TG, triacylglycerol, TAG, or triacylglyceride) is an ester derived from glycerol and three fatty acids. Triglycerides are the main constituents of body fat in humans and other animals, as well as vegetable fat. They are also present in the blood to enable the bidirectional transference of adipose fat and blood glucose from the liver, and are a major component of human skin oils. (Wikipedia) De novo biosynthesis of triglycerides is also known as the phosphatidic acid pathway, and it is mainly associated with the liver and adipose tissue. All membrane-localized enzymes are coloured dark green in the image. First, dihydroxyacetone phosphate (or glycerone phosphate) from glycolysis is used by the cytosolic enzyme glycerol-3-phosphate dehydrogenase [NAD(+)] to synthesize sn-glycerol 3-phosphate. Second, the mitochondrial outer membrane enzyme glycerol-3-phosphate acyltransferase esterifies an acyl-group to the sn-1 position of sn-glycerol 3-phosphate to form 1-acyl-sn-glycerol 3-phosphate (lysophosphatidic acid or LPA). The next three steps are localized to the endoplasmic reticulum membrane. The enzyme 1-acyl-sn-glycerol-3-phosphate acyltransferase converts LPA into phosphatidic acid (1,2-diacyl-sn-glycerol 3-phosphate) by esterifying an acyl-group to the sn-2 position of the glycerol backbone. Next, magnesium-dependent phosphatidate phosphatase catalyzes the conversion of phosphatidic acid into diacylglycerol. Last, the enzyme diacylglycerol O-acyltransferase synthesizes triacylglycerol from diacylglycerol and a fatty acyl-CoA.

Proteins:
Glycerol-3-phosphate acyltransferase 1, mitochondrial (GPAM, Q9HCL2); Glycerol-3-phosphate dehydrogenase [NAD(+)], cytoplasmic (GPD1, P21695); 1-acyl-sn-glycerol-3-phosphate acyltransferase alpha (AGPAT1, Q99943); Diacylglycerol O-acyltransferase 1 (DGAT1, O75907); Phosphatidate phosphatase LPIN1 (LPIN1, Q14693)

Metabolites:
Coenzyme A; DG(22:2(13Z,16Z)/20:3(5Z,8Z,11Z)/0:0); Dihydroxyacetone phosphate; Docosadienoyl-CoA; Glycerol 3-phosphate; Hydrogen Ion; LPA(22:2(13Z,16Z)/0:0); Meadoyl-CoA; NAD; NADH; PA(22:2(13Z,16Z)/20:3(5Z,8Z,11Z)); Phosphate; TG(22:2(13Z,16Z)/20:3(5Z,8Z,11Z)/22:2(13Z,16Z)); Water

Steps:
1. NADH + Dihydroxyacetone phosphate + Hydrogen Ion => NAD + Glycerol 3-phosphate; catalysed by Glycerol-3-phosphate dehydrogenase [NAD(+)], cytoplasmic (GPD1)
2. Docosadienoyl-CoA + Glycerol 3-phosphate => Coenzyme A + LPA(22:2(13Z,16Z)/0:0); catalysed by Glycerol-3-phosphate acyltransferase 1, mitochondrial (GPAM)
3. LPA(22:2(13Z,16Z)/0:0) + Meadoyl-CoA => Coenzyme A + PA(22:2(13Z,16Z)/20:3(5Z,8Z,11Z)); catalysed by 1-acyl-sn-glycerol-3-phosphate acyltransferase alpha (AGPAT1)
4. Water + PA(22:2(13Z,16Z)/20:3(5Z,8Z,11Z)) => Phosphate + DG(22:2(13Z,16Z)/20:3(5Z,8Z,11Z)/0:0); catalysed by Phosphatidate phosphatase LPIN1 (LPIN1)
5. Docosadienoyl-CoA + DG(22:2(13Z,16Z)/20:3(5Z,8Z,11Z)/0:0) => Coenzyme A + TG(22:2(13Z,16Z)/20:3(5Z,8Z,11Z)/22:2(13Z,16Z)); catalysed by Diacylglycerol O-acyltransferase 1 (DGAT1)

Linked pathways:
Glycolysis via Dihydroxyacetone phosphate

References:
PMID 18238778, PMID 21873652, PMID 16214399, PMID 8944226, PMID 24549054, PMID 7772607, PMID 14702039, PMID 17974005

Pathway: De Novo Triacylglycerol Biosynthesis TG(22:2(13Z,16Z)/20:3(5Z,8Z,11Z)/22:2(13Z,16Z)) (SMP0025084, PW025959)